Reactions with no subsystem in Escherichia coli O104 H4 str 11 4522
Subsystem of AGORA2 Escherichia coli O104 H4 str 11 4522, a genome-scale metabolic model of Escherichia coli O104 H4 str 11 4522, version 2.01. It holds 41 reactions and 20 genes.

reaction | equation | compartment | EC | gene rule | PMID
ATP synthase (four protons for one ATP), periplasmatic | ADP [cytosol] + 4 proton [periplasm] + hydrogenphosphate [cytosol] → ATP [cytosol] + Water [cytosol] + 3 proton [cytosol] | several | - | - | -
cytochrome oxidase bd (ubiquinol-8: 2 protons), periplasmatic | 2 proton [cytosol] + 0.5 O2 [cytosol] + Ubiquinol-8 [cytosol] → Water [cytosol] + 2 proton [periplasm] + Ubiquinone-8 [cytosol] | several | - | - | -
formate dehydrogenase (quinone-8: 2 protons), periplasmatic | Formate [cytosol] + 3 proton [cytosol] + Ubiquinone-8 [cytosol] → Carbon dioxide [cytosol] + 2 proton [periplasm] + Ubiquinol-8 [cytosol] | several | - | - | -
FMNH2-dependent monooxygenase | Reduced FMN + Isethionic acid + O2 → FMN + glycolaldehyde + Water + proton + Sulfite | cytosol | 1.14.14.5 | WP_000055996.1 or EUIG_RS04585 | -
FMNH2-dependent monooxygenase (methanesulfonate) | Reduced FMN + methanesulfonate + O2 → formaldehyde + FMN + Water + proton + Sulfite | cytosol | 1.14.14.34, 1.14.14.5, 1.14.14. | WP_000055996.1 or EUIG_RS04585 | -
FMNH2-dependent monooxygenase (ethanesulfonate) | ethanesulfonate + Reduced FMN + O2 → Acetaldehyde + FMN + Water + proton + Sulfite | cytosol | - | EUIG_RS04585 or WP_000055996.1 | -
FMNH2-dependent monooxygenase (butanesulfonate) | butanesulfonate + Reduced FMN + O2 → Butanal + FMN + Water + proton + Sulfite | cytosol | 1.14.14.5 | WP_000055996.1 or EUIG_RS04585 | -
FMN-dependent monooxygenase (hexanesulfonate) | Reduced FMN + hexanesulfonate + O2 → FMN + Water + proton + hexanal + Sulfite | cytosol | - | WP_000055996.1 or EUIG_RS04585 | -
FMNH2-dependent monooxygenase (sulfoacetate) | Reduced FMN + O2 + sulfoacetate → FMN + glyoxylate + Water + proton + Sulfite | cytosol | - | EUIG_RS04585 or WP_000055996.1 | -
Fe2 NAD oxidoreductase | 2 Fe2+ + proton + Nicotinamide adenine dinucleotide ⇌ 2 Fe3+ + Nicotinamide adenine dinucleotide - reduced | cytosol | - | EUIG_RS05210 | -
bio1 | 0.0030965 10-Formyltetrahydrofolate + 0.0030965 2-Demethylmenaquinone 8 + 0.0030965 5-Methyltetrahydrofolate + 0.0030965 acyl carrier protein + 0.025011 Peptidoglycan polymer (n subunits) + 0.0030965 Adenosylcobalamin + 0.42793 L-alanine + 0.0030965 S-Adenosyl-L-methionine + 0.2467 L-arginine + 0.20083 L-asparagine + 0.20083 L-aspartate + 40.1102 ATP + 0.0030965 calcium(2+) + 0.0030965 Chloride + 0.010648 cardiolipin (tetraoctadecanoyl, n-C18:0) + 0.010648 cardiolipin (14-methyl-hexadecanoyl, anteiso-C17) + 0.010648 cardiolipin (15-methyl-hexadecanoyl, iso-C17) + 0.0030965 Coenzyme A + 0.0030965 Co2+ + 0.025011 core oligosaccharide lipid A + 0.084104 CTP + 0.0030965 Cu2+ + 0.076147 L-cysteine + 0.015732 dATP + 0.016309 dCTP + 0.016309 dGTP + DNA replication + 0.02504 dTDP-L-rhamnose + 0.015732 dTTP + 0.0030965 Flavin adenine dinucleotide oxidized + 0.0030965 Fe2+ + 0.0030965 Fe3+ + 0.21909 L-glutamine + 0.21909 L-glutamate + 0.50987 Glycine + 0.0030965 Reduced glutathione + 0.13541 GTP + 35.5403 Water + 0.079264 L-histidine + 0.2418 L-isoleucine + 0.0030965 potassium + 0.02504 KDO(2)-lipid IV(A) with laurate + 0.37539 L-leucine + 0.28544 L-lysine + 0.1278 L-methionine + 0.0030965 magnesium + 0.0030965 Mn2+ + 0.0030965 Menaquinone 8 + 0.0030965 Nicotinamide adenine dinucleotide + 0.0030965 Nicotinamide adenine dinucleotide phosphate + 0.010648 phosphatidylethanolamine (dioctadecanoyl, n-C18:0) + 0.010648 Phosphatidylethanolamine (14-methyl-hexadecanoyl, anteiso-C17) + 0.010648 Phosphatidylethanolamine (15-methyl-hexadecanoyl, iso-C17) + 0.010648 Phosphatidylglycerol (dioctadecanoyl, n-C18:0) + 0.010648 Phosphatidylglycerol (14-methyl-hexadecanoyl, anteiso-C17) + 0.010648 Phosphatidylglycerol (15-methyl-hexadecanoyl, iso-C17) + 0.15452 L-phenylalanine + 0.0030965 Protoheme + 0.18435 L-proline + Protein biosynthesis + 0.0030965 Putrescine + 0.0030965 Pyridoxal 5-phosphate + 0.0030965 Ubiquinone-8 + 0.0030965 Riboflavin + RNA transcription + 0.17946 L-serine + 0.0030965 Siroheme + 0.0030965 sulfate + 0.0030965 Spermidine + 0.0030965 5,6,7,8-Tetrahydrofolate + 0.0030965 Thiamine diphosphate + 0.21107 L-threonine + 0.047202 L-tryptophan + 0.12068 L-tyrosine + 0.025011 Undecaprenyl diphosphate + 0.090832 UTP + 0.35223 L-valine + 0.0030965 Zinc → 0.025011 Peptidoglycan polymer (n-1 subunits) + 40 ADP + 0.0030965 apoprotein + Produced biomass + 0.0030965 Cobinamide + 0.0030965 5,6-Dimethylbenzimidazole + 40 proton + 39.9969 hydrogenphosphate + 0.4846 Diphosphate | cytosol | - | - | -
flavin reductase (NAD) | proton + Nicotinamide adenine dinucleotide - reduced + Riboflavin → Nicotinamide adenine dinucleotide + Reduced riboflavin | cytosol | 1.5.1.36, 1.5.1.41 | EUIG_RS06730 | -
frdo | Reduced ferredoxin + Nicotinamide adenine dinucleotide phosphate → Oxidized ferredoxin + proton + Nicotinamide adenine dinucleotide phosphate - reduced | cytosol | 1.18.1.2 | WP_000796320.1 or EUIG_RS11880 or WP_001287005.1 | -
hydrogen:ferredoxin oxidoreductase | Reduced ferredoxin → Oxidized ferredoxin + Hydrogen | cytosol | 1.12.7.2 | - | -
hydrogenase (ubiquinone-8: 2 protons), periplasmatic | Hydrogen [cytosol] + 2 proton [cytosol] + Ubiquinone-8 [cytosol] → 2 proton [periplasm] + Ubiquinol-8 [cytosol] | several | - | - | -
Hydrogenase (menaquinone8: 2 protons), periplasmatic | Hydrogen [cytosol] + 2 proton [cytosol] + Menaquinone 8 [cytosol] → 2 proton [periplasm] + Menaquinol 8 [cytosol] | several | - | - | -
Cytochrome oxidase, proton pump (Menaquinol), periplasmatic | 4 proton [cytosol] + Menaquinol 8 [cytosol] + 0.5 O2 [cytosol] → Water [cytosol] + 4 proton [periplasm] + Menaquinone 8 [cytosol] | several | - | - | -
NADH dehydrogenase (menaquinone-8 & 0 protons) | proton + Menaquinone 8 + Nicotinamide adenine dinucleotide - reduced → Menaquinol 8 + Nicotinamide adenine dinucleotide | cytosol | 1.6.5.3 | WP_000211045.1 or EUIG_RS03050 | -
cytochrome oxidase bd (menaquinol-8: 2 protons), periplasmatic | 2 proton [cytosol] + Menaquinol 8 [cytosol] + 0.5 O2 [cytosol] → Water [cytosol] + 2 proton [periplasm] + Menaquinone 8 [cytosol] | several | - | - | -
Dimethyl sulfoxide reductase (Menaquinol 8) | Dimethyl sulfoxide + Menaquinol 8 → Dimethyl sulfide + Water + Menaquinone 8 | cytosol | 1.8.5.3 | EUIG_RS04795 and (EUIG_RS04790 or EUIG_RS00825) and EUIG_RS04785 | -
Dimethyl sulfoxide reductase (Menaquinol), periplasmatic | Dimethyl sulfoxide [periplasm] + Menaquinol 8 [cytosol] → Dimethyl sulfide [periplasm] + Water [periplasm] + Menaquinone 8 [cytosol] | several | - | - | -
Ammonia-forming cytochrome c nitrite reductase, periplasmic (Menaquinol), periplasmatic | 2 proton [periplasm] + 3 Menaquinol 8 [cytosol] + Nitrite [periplasm] → 2 Water [periplasm] + 3 Menaquinone 8 [cytosol] + Ammonium [periplasm] | several | - | - | -
Nitrate reductase (Menaquinol-8), periplasmatic | 2 proton [cytosol] + Menaquinol 8 [cytosol] + Nitrate [cytosol] → Water [cytosol] + 2 proton [periplasm] + Menaquinone 8 [cytosol] + Nitrite [cytosol] | several | - | - | -
nitrite Reductase (NADH) | 5 proton + 3 Nicotinamide adenine dinucleotide - reduced + Nitrite → 2 Water + 3 Nicotinamide adenine dinucleotide + Ammonium | cytosol | 1.7.1.15 | 1068615.3.2100_51.peg | -
Nitrite reductase (NADP) | 5 proton + 3 Nicotinamide adenine dinucleotide phosphate - reduced + Nitrite → 2 Water + 3 Nicotinamide adenine dinucleotide phosphate + Ammonium | cytosol | 1.7.1.4 | 1068615.3.2100_51.peg | -
Cytochrome c nitrite reductase | 6 Ferricytochrome c + 2 Water + Ammonium ⇌ 6 Ferrocytochrome C + 8 proton + Nitrite | cytosol | 1.7.2.2 | EUIG_RS11140 | -
Respiratory nitrate reductase, periplasmic (Menaquinol), periplasmatic | Menaquinol 8 [cytosol] + Nitrate [periplasm] → Water [periplasm] + Menaquinone 8 [cytosol] + Nitrite [periplasm] | several | - | - | -
Ammonia-forming cytochrome c nitrite reductase, periplasmic (Ubiquinol), periplasmatic | 2 proton [periplasm] + Nitrite [periplasm] + 3 Ubiquinol-8 [cytosol] → 2 Water [periplasm] + Ammonium [periplasm] + 3 Ubiquinone-8 [cytosol] | several | - | - | -
Trimethylamine N-oxide reductase (menaquinol 8) | proton + Menaquinol 8 + Trimethylamine N-oxide → Water + Menaquinone 8 + trimethylamine | cytosol | 1.6.6.9 | EUIG_RS04795 and EUIG_RS04785 and (EUIG_RS00825 or EUIG_RS04790) | -
Trimethylamine N-oxide reductase menaquinol 8 (extracellular) irreversible, periplasmatic | proton [periplasm] + Menaquinol 8 [cytosol] + Trimethylamine N-oxide [periplasm] → Water [periplasm] + Menaquinone 8 [cytosol] + trimethylamine [periplasm] | several | - | - | -
Trimethylamine N-oxide reductase demethylmenaquinol 8 (extracellular), periplasmatic | 2-Demethylmenaquinol 8 [cytosol] + proton [periplasm] + Trimethylamine N-oxide [periplasm] ⇌ 2-Demethylmenaquinone 8 [cytosol] + Water [periplasm] + trimethylamine [periplasm] | several | - | - | -
Hydrogenase (Demethylmenaquinone-8: 2 protons) | 2-Demethylmenaquinone 8 + Hydrogen → 2-Demethylmenaquinol 8 | cytosol | 1.12.99.6 | (EUIG_RS04395 or EUIG_RS16740) and (EUIG_RS16725 or EUIG_RS04400) | -
Dimethyl sulfoxide reductase (Demethylmenaquinol 8) | 2-Demethylmenaquinol 8 + Dimethyl sulfoxide → 2-Demethylmenaquinone 8 + Dimethyl sulfide + Water | cytosol | 1.8.5.3 | (EUIG_RS04790 or EUIG_RS00825) and EUIG_RS04785 and EUIG_RS04795 | -
NADH dehydrogenase (demethylmenaquinone-8 & 0 protons) | 2-Demethylmenaquinone 8 + proton + Nicotinamide adenine dinucleotide - reduced → 2-Demethylmenaquinol 8 + Nicotinamide adenine dinucleotide | cytosol | 1.6.5.3 | EUIG_RS03050 or WP_000211045.1 | -
Dimethyl sulfoxide reductase (2-demethylmenaquinone), periplasmatic | 2-Demethylmenaquinol 8 [cytosol] + Dimethyl sulfoxide [periplasm] → 2-Demethylmenaquinone 8 [cytosol] + Dimethyl sulfide [periplasm] + Water [periplasm] | several | - | - | -
Trimethylamine N-oxide reductase (demethylmenaquinol 8) | 2-Demethylmenaquinol 8 + proton + Trimethylamine N-oxide → 2-Demethylmenaquinone 8 + Water + trimethylamine | cytosol | 1.6.6.9 | EUIG_RS04795 and EUIG_RS04785 and (EUIG_RS04790 or EUIG_RS00825) | -
NADH dehydrogenase (ubiquinone-8 ) | proton + Nicotinamide adenine dinucleotide - reduced + Ubiquinone-8 → Nicotinamide adenine dinucleotide + Ubiquinol-8 | cytosol | 1.6.5.3 | EUIG_RS03050 or WP_000211045.1 | -
NADH dehydrogenase (ubiquinone-8 & 3.5 protons), periplasmatic | 4.5 proton [cytosol] + Nicotinamide adenine dinucleotide - reduced [cytosol] + Ubiquinone-8 [cytosol] → 3.5 proton [periplasm] + Nicotinamide adenine dinucleotide [cytosol] + Ubiquinol-8 [cytosol] | several | - | - | -
Nitrate reductase (Ubiquinol-8), periplasmatic | 2 proton [cytosol] + Nitrate [cytosol] + Ubiquinol-8 [cytosol] → Water [cytosol] + 2 proton [periplasm] + Nitrite [cytosol] + Ubiquinone-8 [cytosol] | several | - | - | -
Respiratory nitrate reductase, periplasmic (Ubiquinol), periplasmatic | Nitrate [periplasm] + Ubiquinol-8 [cytosol] → Water [periplasm] + Nitrite [periplasm] + Ubiquinone-8 [cytosol] | several | - | - | -
sn-glycerol 3-phosphate:quinone oxidoreductase | Glycerol 3-phosphate + Chinone ⇌ Dihydroxyacetone phosphate + Hydroquinone | cytosol | - | WP_000448139.1 | -

Genes: EUIG_RS04795, EUIG_RS04790, EUIG_RS00825, EUIG_RS04785, WP_000055996.1, EUIG_RS04585, EUIG_RS05210, EUIG_RS06730, WP_000796320.1, EUIG_RS11880, WP_001287005.1, EUIG_RS04395, EUIG_RS16740, EUIG_RS16725, EUIG_RS04400, WP_000211045.1, EUIG_RS03050, 1068615.3.2100_51.peg, EUIG_RS11140, WP_000448139.1